EMBL GEMs Hydrotalea flava: Xylan Metabolism
Organism: Hydrotalea flava
4 reactions and 1 gene.
The model file names no subsystems; reactions are grouped by the subsystem or pathway that their identifiers have in BiGG, VMH, KEGG or MetaCyc, so a group may be only a fragment of its pathway.

1. Alpha-glucuronidase, de-branching xylan
   H2O + Xylan (4 backbone units, 1 glcur side chain) ⇌ D-Glucuronate + Xylotetraose  (cytosol)

2. Exo-xylosidase
   3 H2O + Xylotetraose ⇌ 4 D-Xylose  (cytosol)
   Genes: WP_074420939.1

3. Exo-xylosidase
   2 H2O + Xylotriose ⇌ 3 D-Xylose  (cytosol)
   Genes: WP_074420939.1

4. Exo-xylosidase
   H2O + Xylobiose ⇌ 2 D-Xylose  (cytosol)
   Genes: WP_074420939.1